One subsystem of Cecum.out.p_ctg.gfa.seq.fa.len.linear.fa.bin.510 (ParkinsonLab/ChickenGIT_modeling), a genome-scale metabolic model of an organism or community that the file does not name: 4 reactions and 1 gene.

1. Anaerobic Adenosine desoxribonucleotide-triphosphate reductase, EC 1.1.98.6
   H+ + ATP + Formate => H2O + CO2 + dATP  (cytosol)
   Genes: sequence_2_477392_479509

2. Anaerobic Cytosine desoxribonucleotide-triphosphate reductase, EC 1.1.98.6
   H+ + Formate + CTP => H2O + CO2 + dCTP  (cytosol)
   Genes: sequence_2_477392_479509

3. Anaerobic Guanine desoxribonucleotide-triphosphate reductase, EC 1.1.98.6
   H+ + Formate + GTP => H2O + CO2 + dGTP  (cytosol)
   Genes: sequence_2_477392_479509

4. Anaerobic Uridine desoxribonucleotide-triphosphate reductase, EC 1.1.98.6
   H+ + Formate + UTP => H2O + CO2 + dUTP  (cytosol)
   Genes: sequence_2_477392_479509

Subsystem: adenosine deoxyribonucleotides de novo biosynthesis II